Valine, leucine, and isoleucine metabolism in an organism or community that the file does not name
Subsystem of SRR9206348.asm1 (Gibbons-Lab/2021_microbiome_course_data), a genome-scale metabolic model of an organism or community that the file does not name. It holds 20 reactions and 15 genes.
The model file names no subsystems; reactions are grouped by the subsystem or pathway that their identifiers have in BiGG, VMH, KEGG or MetaCyc, so a group may be only a fragment of its pathway.

1. Dihydroxy-acid dehydratase (2,3-dihydroxy-3-methylbutanoate) (DHAD1), EC 4.2.1.9
   (R)-2,3-Dihydroxy-3-methylbutanoate -> 3-Methyl-2-oxobutanoate + H2O  (cytosol)
   Genes: k141_30_32

2. 2-isopropylmalate synthase (IPPS), EC 2.3.3.13
   3-Methyl-2-oxobutanoate + Acetyl-CoA + H2O -> 3-Carboxy-3-hydroxy-4-methylpentanoate + Coenzyme A + H+  (cytosol)
   Genes: k141_30_25 or k141_30_28

3. 2-isopropylmalate hydratase (IPPMIb), EC 4.2.1.33
   2-Isopropylmaleate + H2O <-> 3-Carboxy-3-hydroxy-4-methylpentanoate  (cytosol)
   Genes: k141_30_26 or k141_30_27 or (k141_30_26 and k141_30_27)

4. Valine transaminase (VALTA), EC 2.6.1.42, 2.6.1.6
   2-Oxoglutarate + L-Valine <-> 3-Methyl-2-oxobutanoate + L-Glutamate  (cytosol)
   Genes: k141_3_86 or k141_48_102

5. Valine-pyruvate aminotransferase (VPAMTr), EC 2.6.1.66
   3-Methyl-2-oxobutanoate + L-Alanine <-> Pyruvate + L-Valine  (cytosol)
   Genes: k141_43_124

6. 2-aceto-2-hydroxybutanoate synthase (ACHBS), EC 2.2.1.6
   2-Oxobutanoate + H+ + Pyruvate -> (S)-2-Aceto-2-hydroxybutanoate + CO2  (cytosol)
   Genes: k141_30_33

7. Ketol-acid reductoisomerase (2-Acetolactate) (KARA2), EC 1.1.1.86
   (S)-2-Aceto-2-hydroxybutanoate + H+ + Nicotinamide adenine dinucleotide phosphate - reduced <-> (R)-2,3-Dihydroxy-3-methylpentanoate + Nicotinamide adenine dinucleotide phosphate  (cytosol)
   Genes: k141_30_35

8. Dihydroxy-acid dehydratase (2,3-dihydroxy-3-methylpentanoate) (DHAD2), EC 4.2.1.9
   (R)-2,3-Dihydroxy-3-methylpentanoate -> (S)-3-Methyl-2-oxopentanoate + H2O  (cytosol)
   Genes: k141_30_32

9. Isoleucine transaminase (ILETA), EC 2.6.1.42
   2-Oxoglutarate + L-Isoleucine <-> (S)-3-Methyl-2-oxopentanoate + L-Glutamate  (cytosol)
   Genes: k141_3_86

10. Leucine transaminase (LEUTA), EC 2.6.1.42, 2.6.1.6, 2.6.1.67
   2-Oxoglutarate + L-Leucine <-> 4-Methyl-2-oxopentanoate + L-Glutamate  (cytosol)
   Genes: k141_3_86

11. Acetolactate synthase (ACLS), EC 2.2.1.6
   H+ + 2 Pyruvate -> (S)-2-Acetolactate + CO2  (cytosol)
   Genes: k141_30_33

12. Ketol-acid reductoisomerase (2,3-dihydroxy-3-methylbutanoate) (KARA1), EC 1.1.1.383, 1.1.1.86
   (R)-2,3-Dihydroxy-3-methylbutanoate + Nicotinamide adenine dinucleotide phosphate <-> (S)-2-Acetolactate + H+ + Nicotinamide adenine dinucleotide phosphate - reduced  (cytosol)
   Genes: k141_30_35

13. IBHH
   2 methylbutyraldehyde + Nicotinamide adenine dinucleotide - reduced <-> H+ + Isobutanol + Nicotinamide adenine dinucleotide  (cytosol)
   Genes: k141_3_212 or k141_43_54

14. 3-isopropylmalate dehydrogenase (IPMD), EC 1.1.1.85
   3-Carboxy-2-hydroxy-4-methylpentanoate + Nicotinamide adenine dinucleotide -> 3-Carboxy-4-methyl-2-oxopentanoate + H+ + Nicotinamide adenine dinucleotide - reduced  (cytosol)
   Genes: k141_30_29

15. 2-Oxo-4-methyl-3-carboxypentanoate decarboxylation (OMCDC), EC 1.1.1.85
   3-Carboxy-4-methyl-2-oxopentanoate + H+ -> 4-Methyl-2-oxopentanoate + CO2  (cytosol)
   Genes: k141_30_29 or k141_3_86 (can also be spontaneous)

16. 3-isopropylmalate dehydratase (IPPMIa), EC 4.2.1.33
   3-Carboxy-2-hydroxy-4-methylpentanoate <-> 2-Isopropylmaleate + H2O  (cytosol)
   Genes: k141_30_26 or k141_30_27 or (k141_30_26 and k141_30_27)

17. MB2CFO
   Flavin adenine dinucleotide oxidized + 2-methylbutanoyl-CoA -> Trans-2-Methylbut-2-enoyl-CoA + Flavin adenine dinucleotide reduced + 4 H+  (cytosol)
   Genes: k141_48_154

18. Methylmalonate semialdehyde dehydrogenase (MMSAD1), EC 1.2.1.27
   2-Methyl-3-oxopropanoate + Coenzyme A + Nicotinamide adenine dinucleotide -> CO2 + Nicotinamide adenine dinucleotide - reduced + Propanoyl-CoA  (cytosol)

19. L-threonine deaminase (THRD_L), EC 4.3.1.19
   L-Threonine -> 2-Oxobutanoate + Ammonium  (cytosol)
   Genes: k141_30_33 or k141_43_126

20. Isoleucine biosynthesi step i (ilvg)
   2-Oxobutanoate + Hydroxy ethyl Thiamin diphosphate -> (S)-2-Aceto-2-hydroxybutanoate + Thiamine diphosphate  (cytosol)
   Genes: k141_30_33

Genes: k141_30_33, k141_30_32, k141_3_212, k141_43_54, k141_3_86, k141_30_29, k141_30_26, k141_30_27, k141_30_25, k141_30_28, k141_30_35, k141_48_154, k141_43_126, k141_48_102, k141_43_124